# Biosynthesis of secondary metabolites - Azospirillum sp. TSH58 (part 2 of 3)
KEGG pathway azt01110
Organism: Azospirillum sp. TSH58 (Prokaryotes > Bacteria > Alphaproteobacteria > Azospirillum)
Derived from the reference map by orthology, which does not show that the pathway is active here.
Only part of this genome's gene assignments is listed here.

Siroheme biosynthesis, glutamyl-tRNA => siroheme (module M00846, partly present)
Step 2: (S)-4-Amino-5-oxopentanoate <=> 5-Aminolevulinate. Reaction R02272.
Step 3: 5-Aminolevulinate <=> Porphobilinogen. Reaction R00036 (TSH58p_04100), as in step 4 of module M00121.
Step 4: Porphobilinogen <=> Hydroxymethylbilane. Reaction R00084 (TSH58p_09970), as in step 5 of module M00121.
Step 5: Hydroxymethylbilane <=> Uroporphyrinogen III. Reaction R03165 (TSH58p_09975), as in step 6 of module M00121.
Step 6: Uroporphyrinogen III <=> Precorrin 2. 2 S-Adenosyl-L-methionine + Uroporphyrinogen III <=> 2 S-Adenosyl-L-homocysteine + Precorrin 2 (R03194, EC 2.1.1.107). Catalysed by uroporphyrin-III C-methyltransferase: cobA (TSH58p_03790), cobA (TSH58p_24085), cobA (TSH58p_25575).
Step 7: Precorrin 2 <=> Sirohydrochlorin. Precorrin 2 + NAD+ <=> Sirohydrochlorin + NADH + H+ (R03947, EC 1.3.1.76). Catalysed by precorrin-2 dehydrogenase: TSH58p_03795.
Step 8: Sirohydrochlorin <=> Siroheme. Reaction R02864.

Ornithine-ammonia cycle (module M00978, partly present)
Step 1: Ammonia <=> L-Glutamine. ATP + L-Glutamate + Ammonia <=> ADP + Orthophosphate + L-Glutamine (R00253, EC 6.3.1.2). Catalysed by glutamine synthetase: TSH58p_04590, glnA (TSH58p_05985).
Step 2: L-Glutamine <=> Carbamoyl phosphate. 2 ATP + L-Glutamine + HCO3- + H2O <=> 2 ADP + Orthophosphate + L-Glutamate + Carbamoyl phosphate (R00575, EC 6.3.5.5). Catalysed by carbamoyl-phosphate synthase large subunit: TSH58p_08970; carbamoyl-phosphate synthase small subunit: TSH58p_15700.
Step 3: Carbamoyl phosphate <=> L-Citrulline. Carbamoyl phosphate + L-Ornithine <=> Orthophosphate + L-Citrulline (R01398, EC 2.1.3.3). Catalysed by ornithine carbamoyltransferase: argF (TSH58p_26040), TSH58p_31980.
Step 4: L-Citrulline <=> N-(L-Arginino)succinate. ATP + L-Citrulline + L-Aspartate <=> AMP + Diphosphate + N-(L-Arginino)succinate (R01954, EC 6.3.4.5). Catalysed by argininosuccinate synthase: TSH58p_12030.
Step 5: N-(L-Arginino)succinate <=> L-Arginine. N-(L-Arginino)succinate <=> Fumarate + L-Arginine (R01086, EC 4.3.2.1). Catalysed by argininosuccinate lyase: argH (TSH58p_24285).
Step 6: L-Arginine <=> CO2 + Ammonia. Reaction R13308.

C10-C20 isoprenoid biosynthesis, bacteria (module M00364, partly present)
Step 1: Dimethylallyl diphosphate + Isopentenyl diphosphate <=> Geranyl diphosphate. Dimethylallyl diphosphate + Isopentenyl diphosphate <=> Diphosphate + Geranyl diphosphate (R01658, EC 2.5.1.1). Catalysed by farnesyl diphosphate synthase: TSH58p_23860.
Step 2: Geranyl diphosphate + Isopentenyl diphosphate <=> trans,trans-Farnesyl diphosphate. Geranyl diphosphate + Isopentenyl diphosphate <=> Diphosphate + trans,trans-Farnesyl diphosphate (R02003, EC 2.5.1.10). Catalysed by farnesyl diphosphate synthase: TSH58p_23860.
Step 3: trans,trans-Farnesyl diphosphate + Isopentenyl diphosphate <=> Geranylgeranyl diphosphate. Reaction R02061.

Tyrosine biosynthesis, chorismate => arogenate => tyrosine (module M00040, partly present)
Step 1: Chorismate <=> Prephenate (R01715, EC 5.4.99.5). Catalysed by chorismate mutase / prephenate dehydratase: TSH58p_28795.
Step 2: Prephenate <=> L-Arogenate. Reaction R01731.
Step 3: L-Arogenate <=> L-Tyrosine. L-Arogenate + NAD+ <=> L-Tyrosine + CO2 + NADH + H+ (R00732, EC 1.3.1.43). Catalysed by cyclohexadieny/prephenate dehydrogenase: TSH58p_28805.

Further reactions
3-Oxo-OPC8-CoA <=> OPC6-CoA. OPC6-CoA + Acetyl-CoA <=> CoA + 3-Oxo-OPC8-CoA (R07891, EC 2.3.1.16). Catalysed by acetyl-CoA acyltransferase: TSH58p_27900.
3-Oxo-OPC6-CoA <=> OPC4-CoA. OPC4-CoA + Acetyl-CoA <=> CoA + 3-Oxo-OPC6-CoA (R07895, EC 2.3.1.16). Catalysed by acetyl-CoA acyltransferase: TSH58p_27900.
3-Oxo-OPC4-CoA <=> (+)-7-Isojasmonic acid CoA. (+)-7-Isojasmonic acid CoA + Acetyl-CoA <=> CoA + 3-Oxo-OPC4-CoA (R07899, EC 2.3.1.16). Catalysed by acetyl-CoA acyltransferase: TSH58p_27900.
15-cis-Phytoene <=> all-trans-Phytofluene. 15-cis-Phytoene + Acceptor <=> all-trans-Phytofluene + Reduced acceptor (R09692, EC 1.3.99.28, 1.3.99.29, 1.3.99.31). Catalysed by phytoene desaturase: TSH58p_12595.
all-trans-Phytofluene <=> all-trans-zeta-Carotene. all-trans-Phytofluene + Acceptor <=> all-trans-zeta-Carotene + Reduced acceptor (R04787, EC 1.3.99.28, 1.3.99.29, 1.3.99.31). Catalysed by phytoene desaturase: TSH58p_12595.
all-trans-zeta-Carotene <=> all-trans-Neurosporene. all-trans-zeta-Carotene + Reduced acceptor + Oxygen <=> all-trans-Neurosporene + 2 H2O + Acceptor (R04798, EC 1.3.99.26, 1.3.99.28, 1.3.99.31). Catalysed by phytoene desaturase: TSH58p_12595.
all-trans-Neurosporene <=> Lycopene. all-trans-Neurosporene + Reduced acceptor + Oxygen <=> Lycopene + Acceptor + 2 H2O (R04800, EC 1.3.99.26, 1.3.99.31). Catalysed by phytoene desaturase: TSH58p_12595.
Acetyl-CoA <=> Acetoacetyl-CoA. 2 Acetyl-CoA <=> CoA + Acetoacetyl-CoA (R00238, EC 2.3.1.16, 2.3.1.9). Catalysed by acetyl-CoA C-acetyltransferase: TSH58p_00455, TSH58p_01025, TSH58p_20405, TSH58p_30215; acetyl-CoA acyltransferase: TSH58p_27900.
trans-Anhydromevalonate 5-phosphate <=> Isopentenyl phosphate. trans-Anhydromevalonate 5-phosphate <=> Isopentenyl phosphate + CO2 (R12895, EC 4.1.1.126). Catalysed by flavin prenyltransferase: TSH58p_06875.
Chorismate <=> Isochorismate (R01717, EC 5.4.4.2). Catalysed by isochorismate synthase: TSH58p_23445.
2-Phosphoglycolate <=> Glycolate. 2-Phosphoglycolate + H2O <=> Glycolate + Orthophosphate (R01334, EC 3.1.3.18). Catalysed by phosphoglycolate phosphatase: TSH58p_06160, gph (TSH58p_16915), TSH58p_19760, gph (TSH58p_19980), TSH58p_21530.
Glycolate + Oxygen <=> Glyoxylate + Hydrogen peroxide (R00475, EC 1.1.3.15). Catalysed by glycolate dehydrogenase FAD-linked subunit: TSH58p_07490; glycolate dehydrogenase FAD-binding subunit: TSH58p_07485; glycolate dehydrogenase iron-sulfur subunit: TSH58p_07480.
Hydrogen peroxide <=> Oxygen. 2 Hydrogen peroxide <=> Oxygen + 2 H2O (R00009, EC 1.11.1.6). Catalysed by catalase: TSH58p_10305, TSH58p_18900.
Glycine <=> L-Serine. 5,10-Methylenetetrahydrofolate + Glycine + H2O <=> Tetrahydrofolate + L-Serine (R00945, EC 2.1.2.1). Catalysed by glycine hydroxymethyltransferase: glyA (TSH58p_17245).
Hydroxypyruvate <=> D-Glycerate. D-Glycerate + NAD+ <=> Hydroxypyruvate + NADH + H+ (R01388, EC 1.1.1.26, 1.1.1.81). Catalysed by glyoxylate reductase: TSH58p_11480; glyoxylate/hydroxypyruvate reductase: TSH58p_13445.
Hydroxypyruvate <=> D-Glycerate. D-Glycerate + NADP+ <=> Hydroxypyruvate + NADPH + H+ (R01392, EC 1.1.1.79, 1.1.1.81). Catalysed by glyoxylate/hydroxypyruvate reductase: TSH58p_13445.
Glycine <=> Ammonia. Glycine + Tetrahydrofolate + NAD+ <=> 5,10-Methylenetetrahydrofolate + Ammonia + CO2 + NADH + H+ (R01221, EC 1.4.1.27). Catalysed by glycine cleavage system P protein (glycine dehydrogenase) subunit 1: TSH58p_16160; glycine cleavage system P protein (glycine dehydrogenase) subunit 2: TSH58p_16165; dihydrolipoyl dehydrogenase: TSH58p_13615, lpdA (TSH58p_29890); glycine cleavage system T protein (aminomethyltransferase): gcvT (TSH58p_16150); glycine cleavage system H protein: gcvH (TSH58p_16155).
Demethylmenaquinol <=> Menaquinol. Demethylmenaquinol + S-Adenosyl-L-methionine <=> Menaquinol + S-Adenosyl-L-homocysteine (R09736, EC 2.1.1.163). Catalysed by demethylmenaquinone methyltransferase / 2-methoxy-6-polyprenyl-1,4-benzoquinol methylase: ubiE.
D-Fructose 6-phosphate <=> D-Mannose 6-phosphate. D-Mannose 6-phosphate <=> D-Fructose 6-phosphate (R00772, EC 5.3.1.8). Catalysed by mannose-1-phosphate guanylyltransferase / mannose-6-phosphate isomerase: TSH58p_17840.
D-Mannose 6-phosphate <=> D-Mannose 1-phosphate (R01818, EC 5.4.2.8). Catalysed by phosphomannomutase: TSH58p_18050.
D-Mannose 1-phosphate <=> GDP-mannose. GTP + D-Mannose 1-phosphate <=> Diphosphate + GDP-mannose (R00885, EC 2.7.7.13). Catalysed by mannose-1-phosphate guanylyltransferase: TSH58p_29175; mannose-1-phosphate guanylyltransferase / mannose-6-phosphate isomerase: TSH58p_17840.
L-Galactose <=> L-Galactono-1,4-lactone. L-Galactose + NAD+ <=> L-Galactono-1,4-lactone + NADH + H+ (R07675, EC 1.1.1.122). Catalysed by D-threo-aldose 1-dehydrogenase: TSH58p_01865.
Glycine <=> 5-Aminolevulinate. Succinyl-CoA + Glycine <=> 5-Aminolevulinate + CoA + CO2 (R00830, EC 2.3.1.37). Catalysed by 5-aminolevulinate synthase: hemA (TSH58p_13260).
Anthranilate <=> Anthraniloyl-CoA. ATP + Anthranilate + CoA <=> AMP + Diphosphate + Anthraniloyl-CoA (R00982, EC 6.2.1.32). Catalysed by 2-aminobenzoate-CoA ligase: TSH58p_29320.
Indoleglycerol phosphate <=> Indole. Indoleglycerol phosphate <=> Indole + D-Glyceraldehyde 3-phosphate (R02340, EC 4.2.1.20). Catalysed by tryptophan synthase alpha chain: TSH58p_12295; tryptophan synthase beta chain: trpB.
L-Methionine <=> S-Adenosyl-L-methionine. Orthophosphate + Diphosphate + S-Adenosyl-L-methionine <=> ATP + L-Methionine + H2O (R00177, EC 2.5.1.6). Catalysed by S-adenosylmethionine synthetase: TSH58p_11370.
L-4-Hydroxyphenylglycine + L-Arginine + L-Serine <=> Nocardicin G. 5 ATP + 3 L-4-Hydroxyphenylglycine + L-Arginine + L-Serine + H2O <=> 5 AMP + 5 Diphosphate + Nocardicin G + L-4-Hydroxyphenylglycyl-L-arginine (R10880). Catalysed by MbtH protein: TSH58p_23465.
Prephenate <=> Phenylpyruvate. Prephenate <=> Phenylpyruvate + H2O + CO2 (R01373, EC 4.2.1.51). Catalysed by prephenate dehydratase: TSH58p_13515; chorismate mutase / prephenate dehydratase: TSH58p_28795.
Phenylpyruvate <=> L-Phenylalanine. L-Phenylalanine + 2-Oxoglutarate <=> Phenylpyruvate + L-Glutamate (R00694, EC 2.6.1.1, 2.6.1.9). Catalysed by aspartate aminotransferase: TSH58p_09055; histidinol-phosphate aminotransferase: TSH58p_04325, TSH58p_28800.
L-Arogenate <=> L-Phenylalanine. L-Arogenate <=> L-Phenylalanine + H2O + CO2 (R00691, EC 4.2.1.51). Catalysed by prephenate dehydratase: TSH58p_13515; chorismate mutase / prephenate dehydratase: TSH58p_28795.
L-Glutamate + L-Cysteine => gamma-L-Glutamyl-L-cysteine. ATP + L-Glutamate + L-Cysteine <=> ADP + Orthophosphate + gamma-L-Glutamyl-L-cysteine (R00894, EC 6.3.2.2). Catalysed by glutamate---cysteine ligase: TSH58p_14775.
L-Histidine => Hercynine. L-Histidine + 3 S-Adenosyl-L-methionine + H+ <=> Hercynine + 3 S-Adenosyl-L-homocysteine (R01169, EC 2.1.1.44). Catalysed by L-histidine Nalpha-methyltransferase: egtD (TSH58p_06055).
trans,trans-Farnesyl diphosphate <=> di-trans,poly-cis-Undecaprenyl diphosphate. trans,trans-Farnesyl diphosphate + 8 Isopentenyl diphosphate <=> di-trans,poly-cis-Undecaprenyl diphosphate + 8 Diphosphate (R06447, EC 2.5.1.31). Catalysed by undecaprenyl diphosphate synthase: TSH58p_05750.
trans,trans-Farnesyl diphosphate <=> all-trans-Octaprenyl diphosphate. trans,trans-Farnesyl diphosphate + 5 Isopentenyl diphosphate <=> all-trans-Octaprenyl diphosphate + 5 Diphosphate (R09248, EC 2.5.1.90). Catalysed by octaprenyl-diphosphate synthase: TSH58p_14455.
Acyl-carrier protein + Malonyl-CoA <=> Malonyl-[acyl-carrier protein]. Malonyl-CoA + Acyl-carrier protein <=> CoA + Malonyl-[acyl-carrier protein] (R01626, EC 2.3.1.39). Catalysed by [acyl-carrier-protein] S-malonyltransferase: fabD (TSH58p_04050).
Acetyl-CoA <=> Malonyl-CoA. ATP + Acetyl-CoA + HCO3- <=> ADP + Orthophosphate + Malonyl-CoA (R00742, EC 6.4.1.2). Catalysed by acetyl-CoA carboxylase, biotin carboxylase subunit: accC (TSH58p_14645); acetyl-CoA carboxylase carboxyl transferase subunit alpha: TSH58p_12895; acetyl-CoA carboxylase carboxyl transferase subunit beta: TSH58p_12300; acetyl-CoA carboxylase biotin carboxyl carrier protein: accB (TSH58p_14640).
Acetaldehyde <=> Acetate. Acetaldehyde + NAD+ + H2O <=> Acetate + NADH + H+ (R00710, EC 1.2.1.3). Catalysed by aldehyde dehydrogenase (NAD+): TSH58p_21130, TSH58p_31020.
Acetate <=> Acetyl-CoA. ATP + Acetate + CoA <=> AMP + Diphosphate + Acetyl-CoA (R00235, EC 6.2.1.1). Catalysed by acetyl-CoA synthetase: TSH58p_00405, acs (TSH58p_09930), TSH58p_24490.
Propanoyl-CoA + Acetyl-CoA <=> 2-Methylacetoacetyl-CoA. Propanoyl-CoA + Acetyl-CoA <=> CoA + 2-Methylacetoacetyl-CoA (R00927, EC 2.3.1.16). Catalysed by acetyl-CoA acyltransferase: TSH58p_27900.
cis-beta-D-Glucosyl-2-hydroxycinnamate <=> cis-2-Hydroxycinnamate. cis-beta-D-Glucosyl-2-hydroxycinnamate + H2O <=> cis-2-Hydroxycinnamate + D-Glucose (R04998, EC 3.2.1.21). Catalysed by beta-glucosidase: TSH58p_00525, TSH58p_00530, TSH58p_00565, TSH58p_24240.
Malonyl-CoA <=> Dodecanoyl-[acyl-carrier protein]. Malonyl-CoA + Acetyl-CoA <=> Dodecanoyl-[acyl-carrier protein] (R11671). Catalysed by 3-oxoacyl-[acyl-carrier protein] reductase: TSH58p_00025, TSH58p_00695, TSH58p_01010, TSH58p_03385, TSH58p_04055, fabG (TSH58p_19340), TSH58p_25785, TSH58p_28385, TSH58p_29150, TSH58p_29220, TSH58p_31900; enoyl-[acyl-carrier protein] reductase I: TSH58p_04960, TSH58p_15895; [acyl-carrier-protein] S-malonyltransferase: fabD.
L-Aspartate <=> Oxaloacetate. L-Aspartate + 2-Oxoglutarate <=> Oxaloacetate + L-Glutamate (R00355, EC 2.6.1.1). Catalysed by aspartate aminotransferase: TSH58p_09055.
Pyruvate <=> Phosphoenolpyruvate. ATP + Pyruvate + H2O <=> AMP + Phosphoenolpyruvate + Orthophosphate (R00199, EC 2.7.9.2). Catalysed by pyruvate, water dikinase: TSH58p_31310.
Pyruvate <=> Phosphoenolpyruvate. ATP + Pyruvate <=> ADP + Phosphoenolpyruvate (R00200, EC 2.7.1.40). Catalysed by pyruvate kinase: pyk (TSH58p_05090), pyk (TSH58p_06235), pyk (TSH58p_19050), pyk (TSH58p_29030).
Pyruvate <=> Acetyl-CoA. Pyruvate + CoA + NAD+ <=> Acetyl-CoA + CO2 + NADH + H+ (R00209, EC 1.2.1.104). Catalysed by pyruvate dehydrogenase E1 component subunit alpha: pdhA (TSH58p_29875); pyruvate dehydrogenase E1 component subunit beta: TSH58p_29880; pyruvate dehydrogenase E1 component: TSH58p_02120; dihydrolipoyl dehydrogenase: TSH58p_13615, lpdA; pyruvate dehydrogenase E2 component (dihydrolipoyllysine-residue acetyltransferase): TSH58p_01415, TSH58p_08215, TSH58p_29885.
Pyruvate <=> Acetyl-CoA. 2 Reduced ferredoxin + Acetyl-CoA + CO2 + 2 H+ <=> 2 Oxidized ferredoxin + Pyruvate + CoA (R01196, EC 1.2.7.11). Catalysed by 2-oxoglutarate/2-oxoacid ferredoxin oxidoreductase subunit alpha: TSH58p_10510; 2-oxoglutarate/2-oxoacid ferredoxin oxidoreductase subunit beta: TSH58p_10505.
Oxaloacetate <=> Phosphoenolpyruvate. GTP + Oxaloacetate <=> GDP + Phosphoenolpyruvate + CO2 (R00431, EC 4.1.1.32). Catalysed by phosphoenolpyruvate carboxykinase (GTP): TSH58p_26320.
Oxaloacetate <=> Phosphoenolpyruvate. ITP + Oxaloacetate <=> IDP + Phosphoenolpyruvate + CO2 (R00726, EC 4.1.1.32). Catalysed by phosphoenolpyruvate carboxykinase (GTP): TSH58p_26320.
4-Coumarate <=> 4-Hydroxystyrene. 4-Coumarate <=> 4-Hydroxystyrene + CO2 (R02952, EC 4.1.1.102). Catalysed by flavin prenyltransferase: TSH58p_06875.
(S)-4-Hydroxymandelate <=> 4-Hydroxyphenylglyoxylate. (S)-4-Hydroxymandelate + Oxygen <=> 4-Hydroxyphenylglyoxylate + Hydrogen peroxide (R06633, EC 1.1.3.46). Catalysed by 4-hydroxymandelate oxidase: TSH58p_26095.
L-Tyrosine <=> 3-(4-Hydroxyphenyl)pyruvate. L-Tyrosine + 2-Oxoglutarate <=> 3-(4-Hydroxyphenyl)pyruvate + L-Glutamate (R00734, EC 2.6.1.1, 2.6.1.9). Catalysed by aspartate aminotransferase: TSH58p_09055; histidinol-phosphate aminotransferase: TSH58p_04325, TSH58p_28800.
Dimethylallyl diphosphate <=> tRNA containing 6-isopentenyladenosine. Dimethylallyl diphosphate + tRNA adenine <=> Diphosphate + tRNA containing 6-isopentenyladenosine (R01122, EC 2.5.1.75). Catalysed by tRNA dimethylallyltransferase: TSH58p_06530.
Dimethylallyl diphosphate <=> 1-Hydroxy-2-methyl-2-butenyl 4-diphosphate. Dimethylallyl diphosphate + 2 Oxidized ferredoxin + H2O <=> 1-Hydroxy-2-methyl-2-butenyl 4-diphosphate + 2 Reduced ferredoxin + 2 H+ (R08210, EC 1.17.7.4). Catalysed by 4-hydroxy-3-methylbut-2-en-1-yl diphosphate reductase: TSH58p_16130.
Menaquinone <=> Menaquinol. Menaquinone + H+ + NADH <=> Menaquinol + NAD+ (R02964, EC 1.6.5.2). Catalysed by NAD(P)H dehydrogenase (quinone): TSH58p_27340, TSH58p_31305; NAD(P)H dehydrogenase (quinone): wrbA (TSH58p_29535); NAD(P)H dehydrogenase (quinone): TSH58p_18890.
Isochorismate <=> (2S,3S)-2,3-Dihydro-2,3-dihydroxybenzoate. Isochorismate + H2O <=> (2S,3S)-2,3-Dihydro-2,3-dihydroxybenzoate + Pyruvate (R03037, EC 3.3.2.1). Catalysed by bifunctional isochorismate lyase / aryl carrier protein: TSH58p_23455.
(2S,3S)-2,3-Dihydro-2,3-dihydroxybenzoate <=> 2,3-Dihydroxybenzoate. (2S,3S)-2,3-Dihydro-2,3-dihydroxybenzoate + NAD+ <=> 2,3-Dihydroxybenzoate + NADH + H+ (R01505, EC 1.3.1.28). Catalysed by 2,3-dihydro-2,3-dihydroxybenzoate dehydrogenase: TSH58p_23460.
2,3-Dihydroxybenzoate <=> Enterochelin. 6 ATP + 3 2,3-Dihydroxybenzoate + 3 L-Serine <=> Enterochelin + 6 AMP + 6 Diphosphate (R07644, EC 6.3.2.14). Catalysed by bifunctional isochorismate lyase / aryl carrier protein: TSH58p_23455; 2,3-dihydroxybenzoate---[aryl-carrier protein] ligase: TSH58p_23450.
Phylloquinol <=> Phylloquinone. Phylloquinone + NADH + H+ <=> Phylloquinol + NAD+ (R03816, EC 1.6.5.2). Catalysed by NAD(P)H dehydrogenase (quinone): TSH58p_27340, TSH58p_31305; NAD(P)H dehydrogenase (quinone): wrbA; NAD(P)H dehydrogenase (quinone): TSH58p_18890.
Diacetyl <=> (S)-Acetoin. Diacetyl + NADH + H+ <=> (S)-Acetoin + NAD+ (R09078, EC 1.1.1.304). Catalysed by meso-butanediol dehydrogenase / (S,S)-butanediol dehydrogenase / diacetyl reductase: TSH58p_08210.
L-Valine <=> 3-Methyl-2-oxobutanoic acid. L-Valine + H2O + NAD+ <=> 3-Methyl-2-oxobutanoic acid + Ammonia + NADH + H+ (R01434, EC 1.4.1.9). Catalysed by leucine dehydrogenase: TSH58p_20295.
L-Isoleucine <=> (S)-3-Methyl-2-oxopentanoic acid. L-Isoleucine + NAD+ + H2O <=> (S)-3-Methyl-2-oxopentanoic acid + Ammonia + NADH + H+ (R02196, EC 1.4.1.9). Catalysed by leucine dehydrogenase: TSH58p_20295.
2-Oxoglutarate <=> Succinyl-CoA. 2 Reduced ferredoxin + Succinyl-CoA + CO2 + 2 H+ <=> 2 Oxidized ferredoxin + 2-Oxoglutarate + CoA (R01197, EC 1.2.7.11, 1.2.7.3). Catalysed by 2-oxoglutarate/2-oxoacid ferredoxin oxidoreductase subunit alpha: TSH58p_10510; 2-oxoglutarate/2-oxoacid ferredoxin oxidoreductase subunit beta: TSH58p_10505.
2-Oxoglutarate <=> Succinyl-CoA. 2-Oxoglutarate + CoA + NAD+ <=> Succinyl-CoA + CO2 + NADH + H+ (R08549, EC 1.2.1.105). Catalysed by 2-oxoglutarate dehydrogenase E1 component: TSH58p_09440, TSH58p_19355; dihydrolipoyl dehydrogenase: TSH58p_13615, lpdA; 2-oxoglutarate dehydrogenase E2 component (dihydrolipoamide succinyltransferase): TSH58p_09445.
L-Glutamate <=> 2-Oxoglutarate. 2 L-Glutamate + NADP+ <=> L-Glutamine + 2-Oxoglutarate + NADPH + H+ (R00114, EC 1.4.1.13). Catalysed by glutamate synthase (NADPH) large chain: TSH58p_25825; glutamate synthase (NADPH) small chain: TSH58p_25830.
L-Glutamate <=> L-Glutamyl 5-phosphate. ATP + L-Glutamate <=> ADP + L-Glutamyl 5-phosphate (R00239, EC 2.7.2.11). Catalysed by glutamate 5-kinase: TSH58p_13740.
L-Glutamate <=> N-Acetyl-L-glutamate. Acetyl-CoA + L-Glutamate <=> CoA + N-Acetyl-L-glutamate (R00259, EC 2.3.1.1). Catalysed by glutamate N-acetyltransferase / amino-acid N-acetyltransferase: TSH58p_12470.
N-Acetyl-L-glutamate <=> N-Acetyl-L-glutamate 5-phosphate. ATP + N-Acetyl-L-glutamate <=> ADP + N-Acetyl-L-glutamate 5-phosphate (R02649, EC 2.7.2.8). Catalysed by acetylglutamate kinase: argB (TSH58p_12920).
Uroporphyrinogen I <=> Coproporphyrinogen I. Uroporphyrinogen I <=> Coproporphyrinogen I + 4 CO2 (R04972, EC 4.1.1.37). Catalysed by uroporphyrinogen decarboxylase: TSH58p_11075.
Heme <=> Heme O. Heme + H2O + trans,trans-Farnesyl diphosphate <=> Heme O + Diphosphate (R07411, EC 2.5.1.141). Catalysed by heme o synthase: TSH58p_16035.
Heme O <=> Heme A. Heme O + H2O + 2 Acceptor <=> Heme A + 2 Reduced acceptor (R07412, EC 1.17.99.9). Catalysed by heme a synthase: TSH58p_10335.
Heme <=> Biliverdin-IX-delta. Heme + 3 Reduced acceptor + 3 Oxygen <=> Biliverdin-IX-delta + CO + Fe2+ + 3 Acceptor + 3 H2O (R11816, EC 1.14.99.58). Catalysed by heme oxygenase (biliverdin-IX-beta and delta-forming): TSH58p_26315.
3-Phospho-D-glycerate <=> 3-Phospho-D-glyceroyl phosphate. ATP + 3-Phospho-D-glycerate <=> ADP + 3-Phospho-D-glyceroyl phosphate (R01512, EC 2.7.2.3). Catalysed by phosphoglycerate kinase: pgk (TSH58p_13550).
3-Phospho-D-glycerate <=> 3-Phosphonooxypyruvate. 3-Phospho-D-glycerate + NAD+ <=> 3-Phosphonooxypyruvate + NADH + H+ (R01513, EC 1.1.1.95). Catalysed by D-3-phosphoglycerate dehydrogenase / 2-oxoglutarate reductase: TSH58p_15680.
L-Serine <=> Pyruvate. L-Serine <=> Pyruvate + Ammonia (R00220, EC 4.3.1.19). Catalysed by threonine dehydratase: TSH58p_06285, TSH58p_15545, TSH58p_21120, TSH58p_27475.
L-Serine <=> O-Phospho-L-serine. O-Phospho-L-serine + H2O <=> L-Serine + Orthophosphate (R00582, EC 3.1.3.3). Catalysed by phosphoserine phosphatase: serB (TSH58p_06540).
O-Phospho-L-serine <=> 3-Phosphonooxypyruvate. O-Phospho-L-serine + 2-Oxoglutarate <=> 3-Phosphonooxypyruvate + L-Glutamate (R04173, EC 2.6.1.52). Catalysed by phosphoserine aminotransferase: TSH58p_15915.
L-Cystathionine <=> L-Homocysteine. L-Cystathionine + H2O <=> L-Homocysteine + Ammonia + Pyruvate (R01286, EC 4.4.1.13). Catalysed by cysteine-S-conjugate beta-lyase: metC (TSH58p_04300).
L-Homocysteine <=> L-Methionine. 5-Methyltetrahydrofolate + L-Homocysteine <=> Tetrahydrofolate + L-Methionine (R00946, EC 2.1.1.13). Catalysed by 5-methyltetrahydrofolate--homocysteine methyltransferase: metH (TSH58p_16780).
2-(2'-Methylthio)ethylmalic acid <=> 3-(2'-Methylthio)ethylmalic acid (R08620, EC 4.2.1.170). Catalysed by 3-isopropylmalate/(R)-2-methylmalate dehydratase large subunit: leuC.
2-Oxo-5-methylthiopentanoic acid <=> Homomethionine. 2-Oxo-5-methylthiopentanoic acid + L-Amino acid <=> Homomethionine + 2-Oxo acid (R08622, EC 2.6.1.-). Catalysed by branched-chain amino acid aminotransferase: TSH58p_02100, TSH58p_09310, TSH58p_28225.
D-Glycerate <=> 2-Phospho-D-glycerate. D-Glycerate + ATP <=> 2-Phospho-D-glycerate + ADP (R08572, EC 2.7.1.165). Catalysed by glycerate 2-kinase: TSH58p_05125.
2-Phospho-D-glycerate <=> Phosphoenolpyruvate. 2-Phospho-D-glycerate <=> Phosphoenolpyruvate + H2O (R00658, EC 4.2.1.11). Catalysed by enolase 1/2/3: TSH58p_05535, TSH58p_18995.
2-Phospho-D-glycerate <=> 3-Phospho-D-glycerate (R01518, EC 5.4.2.11, 5.4.2.12). Catalysed by 2,3-bisphosphoglycerate-dependent phosphoglycerate mutase: gpmA (TSH58p_24815); 2,3-bisphosphoglycerate-independent phosphoglycerate mutase: TSH58p_13700; 2,3-bisphosphoglycerate-dependent phosphoglycerate mutase: TSH58p_10835, TSH58p_19985.
Ammonia <=> Carbamoyl phosphate. ATP + Ammonia + HCO3- <=> ADP + Carbamoyl phosphate + H2O (R00150, EC 2.7.2.2). Catalysed by carbamate kinase: arcC (TSH58p_31975).
Ammonia <=> L-Glutamine. L-Glutamine + H2O <=> L-Glutamate + Ammonia (R00256, EC 3.5.1.2, 6.3.5.5). Catalysed by carbamoyl-phosphate synthase large subunit: TSH58p_08970; carbamoyl-phosphate synthase small subunit: TSH58p_15700; phosphoribosylformylglycinamidine synthase subunit PurQ / glutaminase: TSH58p_08740.
L-Proline <=> (S)-1-Pyrroline-5-carboxylate. L-Proline + NAD+ <=> (S)-1-Pyrroline-5-carboxylate + NADH + H+ (R01248, EC 1.5.1.2). Catalysed by pyrroline-5-carboxylate reductase: TSH58p_01990, TSH58p_06830.
L-Proline <=> (S)-1-Pyrroline-5-carboxylate. L-Proline + NADP+ <=> (S)-1-Pyrroline-5-carboxylate + NADPH + H+ (R01251, EC 1.5.1.2). Catalysed by pyrroline-5-carboxylate reductase: TSH58p_01990, TSH58p_06830.
L-Proline <=> (S)-1-Pyrroline-5-carboxylate. L-Proline + Quinone <=> (S)-1-Pyrroline-5-carboxylate + Hydroquinone (R01253, EC 1.5.5.2). Catalysed by RHH-type transcriptional regulator, proline utilization regulon repressor / proline dehydrogenase / delta 1-pyrroline-5-carboxylate dehydrogenase: putA (TSH58p_01995).
ATP + Glycerol <=> ADP + sn-Glycerol 3-phosphate (R00847, EC 2.7.1.30). Catalysed by glycerol kinase: glpK (TSH58p_00700).
Links Glycerol and Glycerone. Glycerol + NAD+ <=> Glycerone + NADH + H+ (R01034, EC 1.1.1.6). Catalysed by glycerol dehydrogenase: gldA (TSH58p_05240).
Links D-Glyceraldehyde and D-Glycerate. D-Glyceraldehyde + NAD+ + H2O <=> D-Glycerate + NADH + H+ (R01752, EC 1.2.1.3). Catalysed by aldehyde dehydrogenase (NAD+): TSH58p_21130, TSH58p_31020.
CDP-diacylglycerol <=> Phosphatidylserine. CDP-diacylglycerol + L-Serine <=> CMP + Phosphatidylserine (R01800, EC 2.7.8.8). Catalysed by CDP-diacylglycerol---serine O-phosphatidyltransferase: pssA (TSH58p_15655).
Phosphatidylserine <=> Phosphatidylethanolamine. Phosphatidylserine <=> Phosphatidylethanolamine + CO2 (R02055, EC 4.1.1.65). Catalysed by phosphatidylserine decarboxylase: TSH58p_15650.
Phosphatidate <=> CDP-diacylglycerol. CTP + Phosphatidate <=> Diphosphate + CDP-diacylglycerol (R01799, EC 2.7.7.41). Catalysed by phosphatidate cytidylyltransferase: TSH58p_05745.
CDP-diacylglycerol <=> Phosphatidylcholine. CDP-diacylglycerol + Choline <=> CMP + Phosphatidylcholine (R05794, EC 2.7.8.24). Catalysed by phosphatidylcholine synthase: TSH58p_07475.
Phosphatidate <=> 1-Acyl-sn-glycerol 3-phosphate. Phosphatidate + CoA <=> 1-Acyl-sn-glycerol 3-phosphate + Acyl-CoA (R02241, EC 2.3.1.51). Catalysed by 1-acyl-sn-glycerol-3-phosphate acyltransferase: TSH58p_27370.
1,2-Diacyl-sn-glycerol <=> Phosphatidate. ATP + 1,2-Diacyl-sn-glycerol <=> ADP + Phosphatidate (R02240, EC 2.7.1.107). Catalysed by diacylglycerol kinase (ATP): TSH58p_14715.
Phosphatidylethanolamine <=> Phosphatidyl-N-methylethanolamine. S-Adenosyl-L-methionine + Phosphatidylethanolamine <=> S-Adenosyl-L-homocysteine + Phosphatidyl-N-methylethanolamine (R02056, EC 2.1.1.17). Catalysed by phosphatidylethanolamine/phosphatidyl-N-methylethanolamine N-methyltransferase: TSH58p_03125, TSH58p_28325.
Phosphatidyl-N-methylethanolamine <=> Phosphatidyl-N-dimethylethanolamine. S-Adenosyl-L-methionine + Phosphatidyl-N-methylethanolamine <=> S-Adenosyl-L-homocysteine + Phosphatidyl-N-dimethylethanolamine (R03424, EC 2.1.1.71). Catalysed by phosphatidylethanolamine/phosphatidyl-N-methylethanolamine N-methyltransferase: TSH58p_03125, TSH58p_28325.
Phosphatidyl-N-dimethylethanolamine <=> Phosphatidylcholine. S-Adenosyl-L-methionine + Phosphatidyl-N-dimethylethanolamine <=> S-Adenosyl-L-homocysteine + Phosphatidylcholine (R01320, EC 2.1.1.71). Catalysed by phosphatidylethanolamine/phosphatidyl-N-methylethanolamine N-methyltransferase: TSH58p_03125, TSH58p_28325.
ADP <=> ATP. ATP + NDP <=> ADP + Nucleoside triphosphate (R00331, EC 2.7.4.6). Catalysed by nucleoside-diphosphate kinase: TSH58p_28340.
L-Ornithine <=> L-Glutamate 5-semialdehyde. L-Ornithine + 2-Oxoglutarate <=> L-Glutamate 5-semialdehyde + L-Glutamate (R00667, EC 2.6.1.13). Catalysed by ornithine--oxo-acid transaminase: TSH58p_24685.
L-Glutamate 5-semialdehyde <=> L-Glutamyl 5-phosphate. L-Glutamate 5-semialdehyde + Orthophosphate + NADP+ <=> L-Glutamyl 5-phosphate + NADPH + H+ (R03313, EC 1.2.1.41). Catalysed by glutamate-5-semialdehyde dehydrogenase: TSH58p_13720.
